PANTO-PWY, PANTOSYN-PWY in an organism or community that the file does not name
Subsystem of Generated from BioCyc Pathway/Genome Database (SystemsBioinformatics/pub-data), a genome-scale metabolic model of an organism or community that the file does not name. It holds 4 reactions and 4 genes.

- a 5,10-methylenetetrahydrofolate + 3-methyl-2-oxobutanoate + H2O -> 2-dehydropantoate + a tetrahydrofolate in the CCO-CYTOSOL. 3-CH3-2-OXOBUTANOATE-OH-CH3-XFER-RXN (EC 2.1.2.11), encoded by BP2850. BIOCYC: 3-CH3-2-OXOBUTANOATE-OH-CH3-XFER-RXN
- NADPH + 2-dehydropantoate + H+ -> (R)-pantoate + NADP+ in the CCO-CYTOSOL. 2-DEHYDROPANTOATE-REDUCT-RXN (EC 1.1.1.169), encoded by BP1360. BIOCYC: 2-DEHYDROPANTOATE-REDUCT-RXN
- (R)-pantoate + beta-alanine + ATP -> (R)-pantothenate + AMP + diphosphate + H+ in the CCO-CYTOSOL. (R)-Pantoate:beta-alanine ligase (AMP-forming) (EC 6.3.2.1), encoded by BP3821. BIOCYC: PANTOATE-BETA-ALANINE-LIG-RXN
- (R)-pantothenate + ATP -> (R)-4'-phosphopantothenate + ADP + H+ in the CCO-CYTOSOL. ATP:pantothenate 4'-phosphotransferase (EC 2.7.1.33), encoded by BP0097. BIOCYC: PANTOTHENATE-KIN-RXN

Genes: BP2850, BP0097, BP3821, BP1360